# Glycine, serine and threonine metabolism - Lactobacillus helveticus H10
KEGG pathway lhl00260
Organism: Lactobacillus helveticus H10 (Prokaryotes > Bacteria > Bacilli > Lactobacillus)
Genes are placed on KEGG's reference pathway by orthology. The organism may not use every step.
Class: Metabolism > Amino acid metabolism

Threonine biosynthesis, aspartate => homoserine => threonine (module M00018, complete in this genome):
1) L-Aspartate => 4-Phospho-L-aspartate. ATP + L-Aspartate <=> ADP + 4-Phospho-L-aspartate (R00480, EC 2.7.2.4). Catalysed by aspartate kinase: lysC2 (LBHH_0848), LBHH_1255.
2) 4-Phospho-L-aspartate => L-Aspartate 4-semialdehyde. L-Aspartate 4-semialdehyde + Orthophosphate + NADP+ <=> 4-Phospho-L-aspartate + NADPH + H+ (R02291, EC 1.2.1.11). Catalysed by aspartate-semialdehyde dehydrogenase: LBHH_1248.
3) L-Aspartate 4-semialdehyde <=> L-Homoserine. L-Homoserine + NAD+ <=> L-Aspartate 4-semialdehyde + NADH + H+ (R01773, EC 1.1.1.3). Catalysed by homoserine dehydrogenase: LBHH_0850. Alternatively: L-Homoserine + NADP+ <=> L-Aspartate 4-semialdehyde + NADPH + H+ (R01775, EC 1.1.1.3). Catalysed by homoserine dehydrogenase: LBHH_0850.
4) L-Homoserine => O-Phospho-L-homoserine. ATP + L-Homoserine <=> ADP + O-Phospho-L-homoserine (R01771, EC 2.7.1.39). Catalysed by homoserine kinase: thrB (LBHH_0852).
5) O-Phospho-L-homoserine => L-Threonine. O-Phospho-L-homoserine + H2O <=> L-Threonine + Orthophosphate (R01466, EC 4.2.3.1). Catalysed by threonine synthase: thrC (LBHH_0849).

Further reactions:
* Glycine <=> L-Serine. 5,10-Methylenetetrahydrofolate + Glycine + H2O <=> Tetrahydrofolate + L-Serine (R00945, EC 2.1.2.1). Catalysed by glycine hydroxymethyltransferase: glyA (LBHH_0240).
* L-Serine => Pyruvate. L-Serine <=> Pyruvate + Ammonia (R00220, EC 4.3.1.17). Catalysed by L-serine dehydratase: LBHH_0674, LBHH_0675, sdhA (LBHH_0682).
* D-Glycerate <=> Hydroxypyruvate. D-Glycerate + NAD+ <=> Hydroxypyruvate + NADH + H+ (R01388, EC 1.1.1.29). Catalysed by glycerate dehydrogenase: serA (LBHH_0627), serA (LBHH_p0008).
* D-Glycerate => 2-Phospho-D-glycerate. D-Glycerate + ATP <=> 2-Phospho-D-glycerate + ADP (R08572, EC 2.7.1.165). Catalysed by glycerate 2-kinase: LBHH_1396.
* 2-Phospho-D-glycerate <=> 3-Phospho-D-glycerate (R01518, EC 5.4.2.11). Catalysed by 2,3-bisphosphoglycerate-dependent phosphoglycerate mutase: gpmA (LBHH_0190), LBHH_0318, LBHH_1080.

Modules complete in this genome:
* Threonine biosynthesis, aspartate => homoserine => threonine (M00018)
